AGORA2 Salmonella enterica subsp enterica serovar Heidelberg str CFSAN00322: Transport, periplasmatic (part 1 of 2)
Organism: Salmonella enterica subsp enterica serovar Heidelberg str CFSAN00322
423 reactions.

reaction | equation | compartment | EC | gene rule | PMID
12PPD_Stex: (S)-propane-1,2-diol diffusion extracellular to periplasm | (S)-propane-1,2-diol [extracellular space] ⇌ (S)-propane-1,2-diol [periplasm] | several | - | - | -
12PPDtpp: S-Propane-1,2-diol facilitated transport, periplasmatic | (S)-propane-1,2-diol [periplasm] ⇌ (S)-propane-1,2-diol [cytosol] | several | - | - | -
15DAPtex: 1,5-Diaminopentane diffusion extracellular to periplasm | 1,5-Diaminopentane [extracellular space] ⇌ 1,5-Diaminopentane [periplasm] | several | - | - | -
CADVtpp: Lysine/Cadaverine antiporter, periplasmatic | 1,5-Diaminopentane [cytosol] + H+ [periplasm] + L-lysine [periplasm] ⇌ 1,5-Diaminopentane [periplasm] + H+ [cytosol] + L-lysine [cytosol] | several | - | - | -
LYSt2rpp: L-lysine reversible transport via proton symport, periplasmatic | H+ [periplasm] + L-lysine [periplasm] ⇌ H+ [cytosol] + L-lysine [cytosol] | several | - | - | -
LYSt3pp: L-lysine transport out via proton antiport (cytoplasm to extracellular), periplasmatic | H+ [periplasm] + L-lysine [cytosol] → H+ [cytosol] + L-lysine [periplasm] | several | - | - | -
LYS_Ltex: L-lysine diffusion extracellular to periplasm | L-lysine [extracellular space] ⇌ L-lysine [periplasm] | several | - | - | -
15DAPtpp: 1,5-Diaminopentane (cadaverine) export, periplasmatic | 1,5-Diaminopentane [cytosol] → 1,5-Diaminopentane [periplasm] | several | - | - | -
2DDGLCNtex: 2-Dehydro-3-deoxy-D-gluconate diffusion extracellular to periplasm | 2-Dehydro-3-deoxy-D-gluconate [extracellular space] ⇌ 2-Dehydro-3-deoxy-D-gluconate [periplasm] | several | - | - | -
DDGLCNt2rpp: 2-dehydro-3-deoxy-D-gluconate transport via proton symport, reversible, periplasmatic | 2-Dehydro-3-deoxy-D-gluconate [periplasm] + H+ [periplasm] ⇌ 2-Dehydro-3-deoxy-D-gluconate [cytosol] + H+ [cytosol] | several | - | - | -
2DMMQ8tex: 2-Demethylmenaquinone 8 diffusion extracellular to periplasm | 2-Demethylmenaquinone 8 [extracellular space] ⇌ 2-Demethylmenaquinone 8 [periplasm] | several | - | - | -
2DMMQ8abcpp: 2-Demethylmenaquinone 8 uptake via ABC transporter, periplasmatic | 2-Demethylmenaquinone 8 [periplasm] + ATP [cytosol] + H2O [cytosol] → 2-Demethylmenaquinone 8 [cytosol] + ADP [cytosol] + H+ [cytosol] + phosphate [cytosol] | several | - | - | -
34DHPHAtex: (3,4-dihydroxyphenyl)acetate diffusion extracellular to periplasm | (3,4-dihydroxyphenyl)acetate [extracellular space] ⇌ (3,4-dihydroxyphenyl)acetate [periplasm] | several | - | - | -
34DHPHAt2rpp: (3,4-dihydroxyphenyl)acetate transport in via proton symport reversible, periplasmatic | (3,4-dihydroxyphenyl)acetate [periplasm] + H+ [periplasm] ⇌ (3,4-dihydroxyphenyl)acetate [cytosol] + H+ [cytosol] | several | - | - | -
34DHPHEtex: L-dopa diffusion extracellular to periplasm | L-dopa [extracellular space] ⇌ L-dopa [periplasm] | several | - | - | -
DOPA34DHPHEtpp: L-Dopa/Dopamine antiport, periplasmatic | L-dopa [periplasm] + Dopamine [cytosol] ⇌ L-dopa [cytosol] + Dopamine [periplasm] | several | - | - | -
DOPAtex: Dopamine diffusion extracellular to periplasm | Dopamine [extracellular space] ⇌ Dopamine [periplasm] | several | - | - | -
3HPHACtex: 3-Hydroxyphenylacetate diffusion extracellular to periplasm | 3-Hydroxyphenylacetate [extracellular space] ⇌ 3-Hydroxyphenylacetate [periplasm] | several | - | - | -
33HPHACt2rpp: 3-Hydroxyphenylacetate transport in via proton symport reversible, periplasmatic | 3-Hydroxyphenylacetate [periplasm] + H+ [periplasm] ⇌ 3-Hydroxyphenylacetate [cytosol] + H+ [cytosol] | several | - | - | -
4ABUTtex: 4-Aminobutanoate diffusion extracellular to periplasm | 4-Aminobutanoate [extracellular space] ⇌ 4-Aminobutanoate [periplasm] | several | - | - | -
ABUTt2rpp: Transport of 4-Aminobutyrate  via Proton Symport, Reversible, periplasmatic | 4-Aminobutanoate [periplasm] + H+ [periplasm] ⇌ 4-Aminobutanoate [cytosol] + H+ [cytosol] | several | - | - | -
5ASAtex: 5-aminosalicylic acid (Mesalamine) diffusion extracellular to periplasm | 5-Aminosalicylic Acid (Mesalamine) [extracellular space] ⇌ 5-Aminosalicylic Acid (Mesalamine) [periplasm] | several | - | - | -
5ASAppp: 5-aminosalicylic acid permease, periplasmatic | 5-Aminosalicylic Acid (Mesalamine) [periplasm] ⇌ 5-Aminosalicylic Acid (Mesalamine) [cytosol] | several | - | - | -
5FURAtex: 5-Fluorouracil diffusion extracellular to periplasm | 5-Fluorouracil [extracellular space] ⇌ 5-Fluorouracil [periplasm] | several | - | - | -
5FURAtpp: 5-Fluorouracil transport via Faciliated Diffusion, periplasmatic | 5-Fluorouracil [periplasm] ⇌ 5-Fluorouracil [cytosol] | several | - | - | -
7A_CZPtex: 7-Aminoclonazepam diffusion extracellular to periplasm | 7-Aminoclonazepam [extracellular space] ⇌ 7-Aminoclonazepam [periplasm] | several | - | - | -
AC5ASAppp: N-Acetyl-5-Aminosalicylic Acid permease, periplasmatic | N-Acetyl-5-Aminosalicylic Acid [cytosol] ⇌ N-Acetyl-5-Aminosalicylic Acid [periplasm] | several | - | - | -
AC5ASAtex: N-Acetyl-5-Aminosalicylic Acid diffusion extracellular to periplasm | N-Acetyl-5-Aminosalicylic Acid [extracellular space] ⇌ N-Acetyl-5-Aminosalicylic Acid [periplasm] | several | - | - | -
ACALDtex: acetaldehyde diffusion extracellular to periplasm | Acetaldehyde [extracellular space] ⇌ Acetaldehyde [periplasm] | several | - | - | -
ACALDtpp: Acetaldehyde Reversible Transport, periplasmatic | Acetaldehyde [periplasm] ⇌ Acetaldehyde [cytosol] | several | - | - | -
ACGAMtex: N-acetyl-D-glucosamine diffusion extracellular to periplasm | N-acetyl-D-glucosamine [extracellular space] ⇌ N-acetyl-D-glucosamine [periplasm] | several | - | - | -
ACGAMt2pp: N-acetylglucosamine transport via proton symport irreversible, periplasmatic | N-acetyl-D-glucosamine [periplasm] + H+ [periplasm] → N-acetyl-D-glucosamine [cytosol] + H+ [cytosol] | several | - | - | -
ACGAptspp: N-Acetyl-D-glucosamine transport via PEP:Pyr PTS, periplasmatic | N-acetyl-D-glucosamine [periplasm] + Phosphoenolpyruvate [cytosol] → N-acetyl-D-glucosamine 6-phosphate(2-) [cytosol] + Pyruvate [cytosol] | several | - | - | -
PYRt2rpp: Transport of Pyruvate Reversible via Proton Symport, periplasmatic | H+ [periplasm] + Pyruvate [periplasm] ⇌ H+ [cytosol] + Pyruvate [cytosol] | several | - | - | -
ACISNZDppp: N-Acetylisoniazid permease, periplasmatic | N-Acetylisoniazid [cytosol] ⇌ N-Acetylisoniazid [periplasm] | several | - | - | -
ACISNZDtex: N-Acetylisoniazid diffusion extracellular to periplasm | N-Acetylisoniazid [extracellular space] ⇌ N-Acetylisoniazid [periplasm] | several | - | - | -
ACNAMtex: N-acetylneuraminate diffusion extracellular to periplasm | N-acetylneuraminate [extracellular space] ⇌ N-acetylneuraminate [periplasm] | several | - | - | -
ACNAMabcpp: N-acetylneuraminic acid uptake via ABC transporter, periplasmatic | N-acetylneuraminate [periplasm] + ATP [cytosol] + H2O [cytosol] → N-acetylneuraminate [cytosol] + ADP [cytosol] + H+ [cytosol] + phosphate [cytosol] | several | - | - | -
ACtex: acetate diffusion extracellular to periplasm | Acetate [extracellular space] ⇌ Acetate [periplasm] | several | - | - | -
ACtrpp: acetate transporter, periplasmatic | Acetate [periplasm] ⇌ Acetate [cytosol] | several | - | - | -
ADEtex: Adenine diffusion extracellular to periplasm | Adenine [extracellular space] ⇌ Adenine [periplasm] | several | - | - | -
ADNtex: Adenosine diffusion extracellular to periplasm | Adenosine [extracellular space] ⇌ Adenosine [periplasm] | several | - | - | -
ADNCNT3tcpp: Adenosine Transport Cnt3, periplasmatic | Adenosine [periplasm] + H+ [periplasm] ⇌ Adenosine [cytosol] + H+ [cytosol] | several | - | - | -
ADOCBLtex: Adenosylcobalamin diffusion extracellular to periplasm | Adenosylcobalamin [extracellular space] ⇌ Adenosylcobalamin [periplasm] | several | - | - | -
ADOCBLabcpp: Adenosylcobalamin transport via ABC system, periplasmatic | Adenosylcobalamin [periplasm] + ATP [cytosol] + H2O [cytosol] → Adenosylcobalamin [cytosol] + ADP [cytosol] + H+ [cytosol] + phosphate [cytosol] | several | - | - | -
CBLTDepp: Release of B12 by SIMPle Diffusion, periplasmatic | Adenosylcobalamin [cytosol] → Adenosylcobalamin [periplasm] | several | - | - | -
AKGtex: 2-Oxoglutarate diffusion extracellular to periplasm | 2-Oxoglutarate [extracellular space] ⇌ 2-Oxoglutarate [periplasm] | several | - | - | -
AKGt2rpp: 2-oxoglutarate reversible transport via symport, periplasmatic | 2-Oxoglutarate [periplasm] + H+ [periplasm] ⇌ 2-Oxoglutarate [cytosol] + H+ [cytosol] | several | - | - | -
ALAASPtex: L-alanyl-L-aspartate diffusion extracellular to periplasm | L-alanyl-L-aspartate [extracellular space] ⇌ L-alanyl-L-aspartate [periplasm] | several | - | - | -
ALAASPabcpp: L-alanyl-L-aspartate transport via ABC system, periplasmatic | L-alanyl-L-aspartate [periplasm] + ATP [cytosol] + H2O [cytosol] → ADP [cytosol] + L-alanyl-L-aspartate [cytosol] + H+ [cytosol] + phosphate [cytosol] | several | - | - | -
ALAGLNtex: L-alanyl-L-glutamine diffusion extracellular to periplasm | L-alanyl-L-glutamine [extracellular space] ⇌ L-alanyl-L-glutamine [periplasm] | several | - | - | -
ALAGLNabcpp: L-alanyl-L-glutamine transport via ABC system, periplasmatic | L-alanyl-L-glutamine [periplasm] + ATP [cytosol] + H2O [cytosol] → ADP [cytosol] + L-alanyl-L-glutamine [cytosol] + H+ [cytosol] + phosphate [cytosol] | several | - | - | -
ALAGLUtex: L-alanyl-L-glutamate diffusion extracellular to periplasm | L-alanyl-L-glutamate [extracellular space] ⇌ L-alanyl-L-glutamate [periplasm] | several | - | - | -
ALAGLUabcpp: L-alanyl-L-glutamate transport via ABC system, periplasmatic | L-alanyl-L-glutamate [periplasm] + ATP [cytosol] + H2O [cytosol] → ADP [cytosol] + L-alanyl-L-glutamate [cytosol] + H+ [cytosol] + phosphate [cytosol] | several | - | - | -
ALAGLYtex: L-alanylglycine diffusion extracellular to periplasm | L-alanylglycine [extracellular space] ⇌ L-alanylglycine [periplasm] | several | - | - | -
ALAGLYabcpp: L-alanylglycine transport via ABC system, periplasmatic | L-alanylglycine [periplasm] + ATP [cytosol] + H2O [cytosol] → ADP [cytosol] + L-alanylglycine [cytosol] + H+ [cytosol] + phosphate [cytosol] | several | - | - | -
ALAHIStex: L-alanyl-L-histidine diffusion extracellular to periplasm | L-alanyl-L-histidine [extracellular space] ⇌ L-alanyl-L-histidine [periplasm] | several | - | - | -
ALAHISabcpp: L-alanyl-L-histidine transport via ABC system, periplasmatic | L-alanyl-L-histidine [periplasm] + ATP [cytosol] + H2O [cytosol] → ADP [cytosol] + L-alanyl-L-histidine [cytosol] + H+ [cytosol] + phosphate [cytosol] | several | - | - | -
ALALEUtex: L-alanyl-L-leucine diffusion extracellular to periplasm | L-alanyl-L-leucine [extracellular space] ⇌ L-alanyl-L-leucine [periplasm] | several | - | - | -
ALALEUabcpp: L-alanyl-L-leucine transport via ABC system, periplasmatic | L-alanyl-L-leucine [periplasm] + ATP [cytosol] + H2O [cytosol] → ADP [cytosol] + L-alanyl-L-leucine [cytosol] + H+ [cytosol] + phosphate [cytosol] | several | - | - | -
ALATHRtex: L-alanyl-L-threonine diffusion extracellular to periplasm | L-alanyl-L-threonine [extracellular space] ⇌ L-alanyl-L-threonine [periplasm] | several | - | - | -
ALATHRabcpp: L-alanyl-L-threonine transport via ABC system, periplasmatic | L-alanyl-L-threonine [periplasm] + ATP [cytosol] + H2O [cytosol] → ADP [cytosol] + L-alanyl-L-threonine [cytosol] + H+ [cytosol] + phosphate [cytosol] | several | - | - | -
ALA_Ltex: L-alanine diffusion extracellular to periplasm | L-alanine [extracellular space] ⇌ L-alanine [periplasm] | several | - | - | -
ALAPAT4tepp: Transport of Alanine via Pat4, periplasmatic | L-alanine [periplasm] ⇌ L-alanine [cytosol] | several | - | - | -
ALAt2pp: L-alanine transport in via proton symport, periplasmatic | L-alanine [periplasm] + H+ [periplasm] → L-alanine [cytosol] + H+ [cytosol] | several | - | - | -
ANZPtex: 7-Amino Nitrozepam diffusion extracellular to periplasm | 7-Amino Nitrozepam [extracellular space] ⇌ 7-Amino Nitrozepam [periplasm] | several | - | - | -
ARAB_Ltex: L-arabinose diffusion extracellular to periplasm | L-arabinose [extracellular space] ⇌ L-arabinose [periplasm] | several | - | - | -
ARBabcpp: L-arabinose transport via ABC system, periplasmatic | L-arabinose [periplasm] + ATP [cytosol] + H2O [cytosol] → ADP [cytosol] + L-arabinose [cytosol] + H+ [cytosol] + phosphate [cytosol] | several | 3.6.3.17 | - | -
ARBTtex: Arbutin diffusion extracellular to periplasm | Arbutin [extracellular space] ⇌ Arbutin [periplasm] | several | - | - | -
ARBTptspp: arbutin transport via PEP:Pyr PTS, periplasmatic | Arbutin [periplasm] + Phosphoenolpyruvate [cytosol] → Arbutin 6-phosphate [cytosol] + Pyruvate [cytosol] | several | - | - | -
ARG_Ltex: L-arginine diffusion extracellular to periplasm | L-arginine [extracellular space] ⇌ L-arginine [periplasm] | several | - | - | -
r1667pp: Y+Lat2 Utilized Transport, periplasmatic | L-arginine [periplasm] + Ornithine [cytosol] ⇌ L-arginine [cytosol] + Ornithine [periplasm] | several | - | - | -
ORNabcpp: ornithine transport via ABC system, periplasmatic | ATP [cytosol] + H2O [cytosol] + Ornithine [periplasm] → ADP [cytosol] + H+ [cytosol] + Ornithine [cytosol] + phosphate [cytosol] | several | 3.6.3.21 | - | -
ORNt2rpp: orntithine reversible transport in via proton symport, periplasmatic | H+ [periplasm] + Ornithine [periplasm] ⇌ H+ [cytosol] + Ornithine [cytosol] | several | - | - | -
PTRCORNt7pp: putrescine/ornithine antiporter, periplasmatic | Ornithine [cytosol] + Putrescine [periplasm] ⇌ Ornithine [periplasm] + Putrescine [cytosol] | several | - | - | -
ORNtex: Ornithine diffusion extracellular to periplasm | Ornithine [extracellular space] ⇌ Ornithine [periplasm] | several | - | - | -
ASP_Ltex: L-aspartate diffusion extracellular to periplasm | L-aspartate [extracellular space] ⇌ L-aspartate [periplasm] | several | - | - | -
ASPabcpp: L-aspartate transport via ABC system, periplasmatic | L-aspartate [periplasm] + ATP [cytosol] + H2O [cytosol] → ADP [cytosol] + L-aspartate [cytosol] + H+ [cytosol] + phosphate [cytosol] | several | 3.6.3.21 | - | -
ASPt2_2ipp: Aspartate transport via proton symport (2 H) irreversible, periplasmatic | L-aspartate [periplasm] + 2 H+ [periplasm] → L-aspartate [cytosol] + 2 H+ [cytosol] | several | - | - | -
ASPt2_3pp: L-asparate transport via proton symport (3 H), periplasmatic | L-aspartate [periplasm] + 3 H+ [periplasm] → L-aspartate [cytosol] + 3 H+ [cytosol] | several | - | - | -
BHBtex: (R)-3-hydroxybutyrate diffusion extracellular to periplasm | (R)-3-hydroxybutyrate [extracellular space] ⇌ (R)-3-hydroxybutyrate [periplasm] | several | - | - | -
BHBtppp: Transport of (R)-3-hydroxybutanoate [extraorganism-cytosol](passive), periplasmatic | (R)-3-hydroxybutyrate [periplasm] ⇌ (R)-3-hydroxybutyrate [cytosol] | several | - | - | -
BZAMt2rpp: Benzamide transport via proton symport, periplasm | Benzamide [periplasm] + H+ [periplasm] ⇌ Benzamide [cytosol] + H+ [cytosol] | several | - | - | -
BZtepp: beta-glucuronidase reaction product export Benzoate, periplasmatic | benzoate [cytosol] → benzoate [periplasm] | several | - | - | -
BZtex: benzoate diffusion extracellular to periplasm | benzoate [extracellular space] ⇌ benzoate [periplasm] | several | - | - | -
CA2tex: calcium(2+) diffusion extracellular to periplasm | calcium(2+) [extracellular space] ⇌ calcium(2+) [periplasm] | several | 3.6.3.8 | - | -
CAt4ipp: Calcium transport via proton antiport, irreversible, periplasmatic | calcium(2+) [periplasm] + H+ [cytosol] → calcium(2+) [cytosol] + H+ [periplasm] | several | - | - | -
CBL1tex: Cob(I)alamin diffusion extracellular to periplasm | Cob(I)alamin [extracellular space] ⇌ Cob(I)alamin [periplasm] | several | - | - | -
CBL1abcpp: Cob(1)alamin transport via ABC system, periplasmatic | ATP [cytosol] + Cob(I)alamin [periplasm] + H2O [cytosol] → ADP [cytosol] + Cob(I)alamin [cytosol] + H+ [cytosol] + phosphate [cytosol] | several | 3.6.3.33 | - | -
CBl1tepp: Cobalamin secretion, periplasmatic | Cob(I)alamin [cytosol] → Cob(I)alamin [periplasm] | several | - | - | -
CBL2tex: Cob(II)alamin diffusion extracellular to periplasm | Cob(II)alamin [extracellular space] ⇌ Cob(II)alamin [periplasm] | several | - | - | -
CBL2abcpp: Cob(II)alamin transport via ABC system, periplasmatic | ATP [cytosol] + Cob(II)alamin [periplasm] + H2O [cytosol] → ADP [cytosol] + Cob(II)alamin [cytosol] + H+ [cytosol] + phosphate [cytosol] | several | - | - | -
CD2abc1pp: cadmium transport out via ABC system, periplasmatic | ATP [cytosol] + Cadmium [cytosol] + H2O [cytosol] → ADP [cytosol] + Cadmium [periplasm] + H+ [cytosol] + phosphate [cytosol] | several | - | - | -
CD2tex: Cadmium diffusion extracellular to periplasm | Cadmium [extracellular space] ⇌ Cadmium [periplasm] | several | - | - | -
CGLYtex: L-cysteinylglycine diffusion extracellular to periplasm | L-cysteinylglycine [extracellular space] ⇌ L-cysteinylglycine [periplasm] | several | - | - | -
CGLYabcpp: L-cysteinylglycine transport via ABC system, periplasmatic | ATP [cytosol] + L-cysteinylglycine [periplasm] + H2O [cytosol] → ADP [cytosol] + L-cysteinylglycine [cytosol] + H+ [cytosol] + phosphate [cytosol] | several | - | - | -
CHLPHNCLtex: Chloramphenicol diffusion extracellular to periplasm | Chloramphenicol [extracellular space] ⇌ Chloramphenicol [periplasm] | several | - | - | -
CITtex: Citrate diffusion extracellular to periplasm | Citrate [extracellular space] ⇌ Citrate [periplasm] | several | - | - | -
CITt2pp: citrate transport in via proton symport, periplasmatic | Citrate [periplasm] + H+ [periplasm] → Citrate [cytosol] + H+ [cytosol] | several | - | - | -
CITt7pp: Citrate transport via succinate antiport, periplasmatic | Citrate [periplasm] + Succinate [cytosol] ⇌ Citrate [cytosol] + Succinate [periplasm] | several | - | - | -
SUCCt2_2pp: succinate transport via proton symport (2 H), periplasmatic | 2 H+ [periplasm] + Succinate [periplasm] → 2 H+ [cytosol] + Succinate [cytosol] | several | - | - | -
SUCCtpp: Succinate transport via diffusion, periplasmatic | Succinate [cytosol] ⇌ Succinate [periplasm] | several | - | - | -
SUCCt2_3pp: Succintate transport via proton symport (3 H), periplasmatic | 3 H+ [periplasm] + Succinate [periplasm] → 3 H+ [cytosol] + Succinate [cytosol] | several | - | - | -
SUCCtex: Succinate diffusion extracellular to periplasm | Succinate [extracellular space] ⇌ Succinate [periplasm] | several | - | - | -
CLtex: Chloride diffusion extracellular to periplasm | Chloride [extracellular space] ⇌ Chloride [periplasm] | several | - | - | -
r2137pp: Major Facilitator(MFS) TCDB:2.A.1.14.6, periplasmatic | Chloride [periplasm] ⇌ Chloride [cytosol] | several | - | - | -
CO2tex: carbon dioxide diffusion extracellular to periplasm | CO2 [extracellular space] ⇌ CO2 [periplasm] | several | - | - | -
CO2tpp: CO2 Transporter via Diffusion, periplasmatic | CO2 [periplasm] ⇌ CO2 [cytosol] | several | - | - | -
COBALT2tex: Co2+ diffusion extracellular to periplasm | Co2+ [extracellular space] ⇌ Co2+ [periplasm] | several | - | - | -
COBALTt5pp: cobalt transport in/out via permease (no H+), periplasmatic | Co2+ [cytosol] ⇌ Co2+ [periplasm] | several | - | - | -
CRNtex: L-Carnitine diffusion extracellular to periplasm | L-Carnitine [extracellular space] ⇌ L-Carnitine [periplasm] | several | - | - | -
CRNt7pp: Carnitine/butyrobetaine antiporter, periplasmatic | L-Carnitine [periplasm] + gamma-butyrobetaine [cytosol] ⇌ L-Carnitine [cytosol] + gamma-butyrobetaine [periplasm] | several | - | - | -
GBBTNtex: gamma-butyrobetaine diffusion extracellular to periplasm | gamma-butyrobetaine [extracellular space] ⇌ gamma-butyrobetaine [periplasm] | several | - | - | -
CSNtex: cytosine diffusion extracellular to periplasm | cytosine [extracellular space] ⇌ cytosine [periplasm] | several | - | - | -
CSNt2pp: cytosine transport in via proton symport, periplasmatic | cytosine [periplasm] + H+ [periplasm] → cytosine [cytosol] + H+ [cytosol] | several | - | - | -
CTBTtex: crotonobetaine diffusion extracellular to periplasm | crotonobetaine [extracellular space] ⇌ crotonobetaine [periplasm] | several | - | - | -
CTBTtpp: Crotonobetaine transport, periplasmatic | crotonobetaine [cytosol] → crotonobetaine [periplasm] | several | - | - | -
CU2tex: Cu2+ diffusion extracellular to periplasm | Cu2+ [extracellular space] ⇌ Cu2+ [periplasm] | several | - | - | -
Cuabcpp: Copper transport via ABC system, periplasmatic | ATP [cytosol] + Cu2+ [periplasm] + H2O [cytosol] → ADP [cytosol] + Cu2+ [cytosol] + H+ [cytosol] + phosphate [cytosol] | several | - | - | -
Cut1pp: Copper export via ATPase, periplasmatic | ATP [cytosol] + Cu2+ [cytosol] + H2O [cytosol] → ADP [cytosol] + Cu2+ [periplasm] + H+ [cytosol] + phosphate [cytosol] | several | - | - | -
CYS_Ltex: L-cysteine diffusion extracellular to periplasm | L-cysteine [extracellular space] ⇌ L-cysteine [periplasm] | several | - | - | -
CYSt2rpp: L-cysteine reversible transport via proton symport, periplasmatic | L-cysteine [periplasm] + H+ [periplasm] ⇌ L-cysteine [cytosol] + H+ [cytosol] | several | - | - | -
CYTDtex: Cytidine diffusion extracellular to periplasm | Cytidine [extracellular space] ⇌ Cytidine [periplasm] | several | - | - | -
CYTDt2rpp: Cytidine Transport in via Proton Symport, Reversible, periplasmatic | Cytidine [periplasm] + H+ [periplasm] ⇌ Cytidine [cytosol] + H+ [cytosol] | several | - | - | -
CZPtex: Clonazepam diffusion extracellular to periplasm | Clonazepam [extracellular space] ⇌ Clonazepam [periplasm] | several | - | - | -
DAD_2tex: 2-deoxyadenosine diffusion extracellular to periplasm | 2-deoxyadenosine [extracellular space] ⇌ 2-deoxyadenosine [periplasm] | several | - | - | -
DADNt2rpp: deoxyadenosine transport in via proton symport reversible, periplasmatic | 2-deoxyadenosine [periplasm] + H+ [periplasm] ⇌ 2-deoxyadenosine [cytosol] + H+ [cytosol] | several | - | - | -
DCYTtex: Deoxycytidine diffusion extracellular to periplasm | Deoxycytidine [extracellular space] ⇌ Deoxycytidine [periplasm] | several | - | - | -
DCYTt2rpp: deoxycytidine transport in via proton symport reversible, periplasmatic | Deoxycytidine [periplasm] + H+ [periplasm] ⇌ Deoxycytidine [cytosol] + H+ [cytosol] | several | - | - | -
DFDCYTDtex: Gemcitabine diffusion extracellular to periplasm | Gemcitabine [extracellular space] ⇌ Gemcitabine [periplasm] | several | - | - | -
DFDCYTDDepp: Cytidine Deaminase (Gemcitabine), periplasmatic | Gemcitabine + H2O + H+ → 2,2-Difluorodeoxyuridine + Ammonium | periplasm | - | - | -
DFDURItex: 2,2-Difluorodeoxyuridine diffusion extracellular to periplasm | 2,2-Difluorodeoxyuridine [extracellular space] ⇌ 2,2-Difluorodeoxyuridine [periplasm] | several | - | - | -
DGSNtex: Deoxyguanosine diffusion extracellular to periplasm | Deoxyguanosine [extracellular space] ⇌ Deoxyguanosine [periplasm] | several | - | - | -
DGSNt2pp: deoxyguanosine transport in via proton symport, periplasmatic | Deoxyguanosine [periplasm] + H+ [periplasm] → Deoxyguanosine [cytosol] + H+ [cytosol] | several | - | - | -
DH5FURAtex: 5,6-Dihydro-5-fluorouracil diffusion extracellular to periplasm | 5,6-Dihydro-5-fluorouracil [extracellular space] ⇌ 5,6-Dihydro-5-fluorouracil [periplasm] | several | - | - | -
DH5FURAtpp: 5,6-Dihydro 5-Fluoro Uracil Transport via Faciliated Diffusion, periplasmatic | 5,6-Dihydro-5-fluorouracil [periplasm] ⇌ 5,6-Dihydro-5-fluorouracil [cytosol] | several | - | - | -
DINtex: Deoxyinosine diffusion extracellular to periplasm | Deoxyinosine [extracellular space] ⇌ Deoxyinosine [periplasm] | several | - | - | -
DINSt2pp: deoxyinosine transport in via proton symport, periplasmatic | Deoxyinosine [periplasm] + H+ [periplasm] → Deoxyinosine [cytosol] + H+ [cytosol] | several | - | - | -
DMSOtex: Dimethyl sulfoxide diffusion extracellular to periplasm | Dimethyl sulfoxide [extracellular space] ⇌ Dimethyl sulfoxide [periplasm] | several | - | - | -
DMStex: Dimethyl sulfide diffusion extracellular to periplasm | Dimethyl sulfide [extracellular space] ⇌ Dimethyl sulfide [periplasm] | several | - | - | -
DRIBtex: 2-deoxy-D-ribose diffusion extracellular to periplasm | 2-deoxy-D-ribose [extracellular space] ⇌ 2-deoxy-D-ribose [periplasm] | several | - | - | -
DRIBabcpp: Deoxyribose transport via ABC system, periplasmatic | ATP [cytosol] + 2-deoxy-D-ribose [periplasm] + H2O [cytosol] → ADP [cytosol] + 2-deoxy-D-ribose [cytosol] + H+ [cytosol] + phosphate [cytosol] | several | - | - | -
DURItex: Deoxyuridine diffusion extracellular to periplasm | Deoxyuridine [extracellular space] ⇌ Deoxyuridine [periplasm] | several | - | - | -
DURIt2pp: deoxyuridine transport in via proton symport, periplasmatic | Deoxyuridine [periplasm] + H+ [periplasm] → Deoxyuridine [cytosol] + H+ [cytosol] | several | - | - | -
ETHAtex: etha[c] diffusion extracellular to periplasm | Ethanolamine [extracellular space] ⇌ Ethanolamine [periplasm] | several | - | - | -
ETHAt2pp: Ethanolamine transport in via proton symport, periplasmatic | Ethanolamine [periplasm] + H+ [periplasm] → Ethanolamine [cytosol] + H+ [cytosol] | several | - | - | -
ETOHtex: ethanol diffusion extracellular to periplasm | Ethanol [extracellular space] ⇌ Ethanol [periplasm] | several | - | - | -
ETOHt2rpp: ethanol reversible transport via proton symport, periplasmatic | Ethanol [periplasm] + H+ [periplasm] ⇌ Ethanol [cytosol] + H+ [cytosol] | several | - | - | -
FCSNtex: 5-Fluorocytosine diffusion extracellular to periplasm | 5-Fluorocytosine [extracellular space] ⇌ 5-Fluorocytosine [periplasm] | several | - | - | -
FCSNtpp: 5-fluorocytosine transport via Faciliated Diffusion, periplasmatic | 5-Fluorocytosine [periplasm] ⇌ 5-Fluorocytosine [cytosol] | several | - | - | -
FE2tex: Fe2+ diffusion extracellular to periplasm | Fe2+ [extracellular space] ⇌ Fe2+ [periplasm] | several | - | - | -
FE2abcpp: iron (II) transport via ABC system, periplasmatic | ATP [cytosol] + Fe2+ [periplasm] + H2O [cytosol] → ADP [cytosol] + Fe2+ [cytosol] + H+ [cytosol] + phosphate [cytosol] | several | - | - | -
FE3tex: Fe3+ diffusion extracellular to periplasm | Fe3+ [extracellular space] ⇌ Fe3+ [periplasm] | several | - | - | -
FE3abcpp: iron (III) transport via ABC system, periplasmatic | ATP [cytosol] + Fe3+ [periplasm] + H2O [cytosol] → ADP [cytosol] + Fe3+ [cytosol] + H+ [cytosol] + phosphate [cytosol] | several | 3.6.3.30 | - | -
FECRMtex: Ferrichrome diffusion extracellular to periplasm | Ferrichrome [extracellular space] ⇌ Ferrichrome [periplasm] | several | - | - | -
FECRMabcpp: Ferrichrome transport via ABC module, periplasmatic | ATP [cytosol] + Ferrichrome [periplasm] + H2O [cytosol] → ADP [cytosol] + Ferrichrome [cytosol] + H+ [cytosol] + phosphate [cytosol] | several | 3.6.3.34 | - | -
FORtex: Formate diffusion extracellular to periplasm | Formate [extracellular space] ⇌ Formate [periplasm] | several | - | - | -
FORt2rpp: formate transport in via proton symport, periplasmatic | Formate [periplasm] + H+ [periplasm] ⇌ Formate [cytosol] + H+ [cytosol] | several | - | - | -
FRUtex: D-Fructose diffusion extracellular to periplasm | D-Fructose [extracellular space] ⇌ D-Fructose [periplasm] | several | - | - | -
FRUptspp: D-fructose transport via PEP:Pyr PTS, periplasmatic | D-Fructose [periplasm] + Phosphoenolpyruvate [cytosol] → D-Fructose 1-phosphate [cytosol] + Pyruvate [cytosol] | several | - | - | -
FUC1P_Ltex: L-Fucose 1-phosphate diffusion extracellular to periplasm | L-Fucose 1-phosphate [extracellular space] ⇌ L-Fucose 1-phosphate [periplasm] | several | - | - | -
F1PPtpp: Fucose 1-phosphate transport via phosphate antiport, periplasmatic | L-Fucose 1-phosphate [periplasm] + 2 phosphate [cytosol] ⇌ L-Fucose 1-phosphate [cytosol] + 2 phosphate [periplasm] | several | - | - | -
FUC_Ltex: L-fucose diffusion extracellular to periplasm | L-fucose [extracellular space] ⇌ L-fucose [periplasm] | several | - | - | -
FUCt2_1pp: L-fucose transport via proton symport (2 per proton), periplasmatic | 2 L-fucose [periplasm] + H+ [periplasm] ⇌ 2 L-fucose [cytosol] + H+ [cytosol] | several | - | - | -
FUMtex: Fumarate diffusion extracellular to periplasm | Fumarate [extracellular space] ⇌ Fumarate [periplasm] | several | - | - | -
FUMt2_2pp: Fumarate transport via proton symport (2 H), periplasmatic | Fumarate [periplasm] + 2 H+ [periplasm] → Fumarate [cytosol] + 2 H+ [cytosol] | several | - | - | -
FUMt2rpp: fumarate reversible transport via symport, periplasmatic | Fumarate [periplasm] + H+ [periplasm] ⇌ Fumarate [cytosol] + H+ [cytosol] | several | - | - | -
G6Ptex: D-Glucose 6-phosphate diffusion extracellular to periplasm | D-Glucose 6-phosphate [extracellular space] ⇌ D-Glucose 6-phosphate [periplasm] | several | - | - | -
G6Pt6_2pp: Glucose-6-phosphate transport via phosphate antiport, periplasmatic | D-Glucose 6-phosphate [periplasm] + 2 phosphate [cytosol] → D-Glucose 6-phosphate [cytosol] + 2 phosphate [periplasm] | several | - | - | -
GALCTN_Dtex: D-Galactonate diffusion extracellular to periplasm | D-Galactonate [extracellular space] ⇌ D-Galactonate [periplasm] | several | - | - | -
GALCTNt2rpp: D-galactonate transport via proton symport, reversible, periplasmatic | D-Galactonate [periplasm] + H+ [periplasm] ⇌ D-Galactonate [cytosol] + H+ [cytosol] | several | - | - | -
GALCT_Dtex: D-Galactarate diffusion extracellular to periplasm | D-Galactarate [extracellular space] ⇌ D-Galactarate [periplasm] | several | - | - | -
GALACtpp: galactarate transport in via proton symport, periplasmatic | D-Galactarate [periplasm] + H+ [periplasm] ⇌ D-Galactarate [cytosol] + H+ [cytosol] | several | - | - | -
GALTtex: galactitol diffusion extracellular to periplasm | galactitol [extracellular space] ⇌ galactitol [periplasm] | several | - | - | -
GALTptspp: Galactitol transport via PEP:Pyr PTS, periplasmatic | galactitol [periplasm] + Phosphoenolpyruvate [cytosol] → Galactitol 1-phosphate [cytosol] + Pyruvate [cytosol] | several | - | - | -
GALURt2rpp: galacturonate transport in via proton symport, periplasmatic | D-Galacturonate [cytosol] + H+ [cytosol] ⇌ D-Galacturonate [periplasm] + H+ [periplasm] | several | - | - | -
GALURtex: D-Galacturonate diffusion extracellular to periplasm | D-Galacturonate [extracellular space] ⇌ D-Galacturonate [periplasm] | several | - | - | -
GALtex: D-Galactose diffusion extracellular to periplasm | D-Galactose [extracellular space] ⇌ D-Galactose [periplasm] | several | - | - | -
GALabcpp: D-galactose transport via ABC system, periplasmatic | ATP [cytosol] + D-Galactose [periplasm] + H2O [cytosol] → ADP [cytosol] + D-Galactose [cytosol] + H+ [cytosol] + phosphate [cytosol] | several | 3.6.3.17 | - | -
GALt2_2pp: D-Galactose Transport via Proton Symport, periplasmatic | D-Galactose [periplasm] + 2 H+ [periplasm] ⇌ D-Galactose [cytosol] + 2 H+ [cytosol] | several | - | - | -
GAMtex: D-Glucosamine diffusion extracellular to periplasm | D-Glucosamine [extracellular space] ⇌ D-Glucosamine [periplasm] | several | - | - | -
GAMptspp: D-glucosamine transport via PEP:Pyr PTS, periplasmatic | D-Glucosamine [periplasm] + Phosphoenolpyruvate [cytosol] → D-Glucosamine 6-phosphate [cytosol] + Pyruvate [cytosol] | several | - | - | -
GAMt2rpp: glucosamine transport (proton symport), periplasmatic | D-Glucosamine [periplasm] + H+ [periplasm] ⇌ D-Glucosamine [cytosol] + H+ [cytosol] | several | - | - | -
GBBTNtpp: gamma-butyrobetaine transport, periplasmatic | gamma-butyrobetaine [cytosol] → gamma-butyrobetaine [periplasm] | several | - | - | -
GCALDtex: glycolaldehyde diffusion extracellular to periplasm | glycolaldehyde [extracellular space] ⇌ glycolaldehyde [periplasm] | several | - | - | -
GCALDtpp: Glycoaldehydye reversible transport, periplasmatic | glycolaldehyde [periplasm] ⇌ glycolaldehyde [cytosol] | several | - | - | -
GLCNtex: D-gluconate diffusion extracellular to periplasm | D-gluconate [extracellular space] ⇌ D-gluconate [periplasm] | several | - | - | -
GLCNt2rpp: D-gluconate transport via proton symport, reversible, periplasmatic | D-gluconate [periplasm] + H+ [periplasm] ⇌ D-gluconate [cytosol] + H+ [cytosol] | several | - | - | -
GLCRtex: D-glucarate(2-) diffusion extracellular to periplasm | D-glucarate(2-) [extracellular space] ⇌ D-glucarate(2-) [periplasm] | several | - | - | -
GLCRt2pp: glucarate transport in via proton symport, periplasmatic | D-glucarate(2-) [periplasm] + H+ [periplasm] ⇌ D-glucarate(2-) [cytosol] + H+ [cytosol] | several | - | - | -
GLCURtex: D-glucuronate diffusion extracellular to periplasm | D-glucuronate [extracellular space] ⇌ D-glucuronate [periplasm] | several | - | - | -
GLCURt2rpp: glucuronate transport in via proton symport, periplasmatic | D-glucuronate [periplasm] + H+ [periplasm] ⇌ D-glucuronate [cytosol] + H+ [cytosol] | several | - | - | -
GLC_Dtex: D-glucose diffusion extracellular to periplasm | D-glucose [extracellular space] ⇌ D-glucose [periplasm] | several | - | - | -
GLCabcpp: D-glucose transport via ABC system, periplasmatic | ATP [cytosol] + D-glucose [periplasm] + H2O [cytosol] → ADP [cytosol] + D-glucose [cytosol] + H+ [cytosol] + phosphate [cytosol] | several | 3.6.3.17 | - | -
GLCptspp: D-glucose transport via PEP:Pyr PTS, periplasmatic | D-glucose [periplasm] + Phosphoenolpyruvate [cytosol] → D-Glucose 6-phosphate [cytosol] + Pyruvate [cytosol] | several | - | - | -
GLCt2pp: D-glucose transport in via proton symport, periplasmatic | D-glucose [periplasm] + H+ [periplasm] → D-glucose [cytosol] + H+ [cytosol] | several | - | - | -
GLN_Ltex: L-glutamine diffusion extracellular to periplasm | L-glutamine [extracellular space] ⇌ L-glutamine [periplasm] | several | - | - | -
GLNabcpp: L-glutamine transport via ABC system, periplasmatic | ATP [cytosol] + L-glutamine [periplasm] + H2O [cytosol] → ADP [cytosol] + L-glutamine [cytosol] + H+ [cytosol] + phosphate [cytosol] | several | 3.6.3.21 | - | -
GLU_Ltex: L-glutamate diffusion extracellular to periplasm | L-glutamate [extracellular space] ⇌ L-glutamate [periplasm] | several | - | - | -
GLUabcpp: L-glutamate transport via ABC system, periplasmatic | ATP [cytosol] + L-glutamate [periplasm] + H2O [cytosol] → ADP [cytosol] + L-glutamate [cytosol] + H+ [cytosol] + phosphate [cytosol] | several | 3.6.3.21 | - | -
GLUt2rpp: L-glutamate transport via proton symport, reversible, periplasmatic | L-glutamate [periplasm] + H+ [periplasm] ⇌ L-glutamate [cytosol] + H+ [cytosol] | several | - | - | -
r1144pp: Major Facilitator (Mfs) Tcdb:2.A.18.6.3, periplasmatic | L-glutamate [periplasm] + Sodium [periplasm] → L-glutamate [cytosol] + Sodium [cytosol] | several | - | - | -
GLYASNtex: Glycyl-L-asparagine diffusion extracellular to periplasm | Glycyl-L-asparagine [extracellular space] ⇌ Glycyl-L-asparagine [periplasm] | several | - | - | -
GLYASNabcpp: Glycyl-L-asparagine transport via ABC system, periplasmatic | ATP [cytosol] + Glycyl-L-asparagine [periplasm] + H2O [cytosol] → ADP [cytosol] + Glycyl-L-asparagine [cytosol] + H+ [cytosol] + phosphate [cytosol] | several | - | - | -
GLYASPtex: Glycyl-L-aspartate diffusion extracellular to periplasm | Glycyl-L-aspartate [extracellular space] ⇌ Glycyl-L-aspartate [periplasm] | several | - | - | -
GLYASPabcpp: Glycyl-L-aspartate transport via ABC system, periplasmatic | ATP [cytosol] + Glycyl-L-aspartate [periplasm] + H2O [cytosol] → ADP [cytosol] + Glycyl-L-aspartate [cytosol] + H+ [cytosol] + phosphate [cytosol] | several | - | - | -
GLYBtex: glycine betaine diffusion extracellular to periplasm | glycine betaine [extracellular space] ⇌ glycine betaine [periplasm] | several | - | - | -
GLYBabcpp: Glycine betaine transport via ABC system, periplasmatic | ATP [cytosol] + glycine betaine [periplasm] + H2O [cytosol] → ADP [cytosol] + glycine betaine [cytosol] + H+ [cytosol] + phosphate [cytosol] | several | - | - | -
GLYC3Ptex: Glycerol 3-phosphate diffusion extracellular to periplasm | Glycerol 3-phosphate [extracellular space] ⇌ Glycerol 3-phosphate [periplasm] | several | - | - | -